SRR9219861.asm1 (Gibbons-Lab/2021_microbiome_course_data): Glycerophospholipid metabolism
Organism: an organism or community that the file does not name
161 reactions and 29 genes.
The model file names no subsystems; reactions are grouped by the subsystem or pathway that their identifiers have in BiGG, VMH, KEGG or MetaCyc, so a group may be only a fragment of its pathway.

1. 2 acyl acyl carrier protein glycerophospho glycerol acyltransferase  n C160
   2-Acyl-sn-glycero-3-phosphoglycerol (n-C16:1) + Cis-hexadec-9-enoyl-[acyl-carrier protein] (n-C16:1) → Acyl carrier protein + Phosphatidylglycerol (dihexadec-9-enoyl, n-C16:1)  (cytosol)
   Genes: k141_276_38

2. 2 acyl acyl carrier protein glycerophospho glycerol acyltransferase  n C160
   2-Acyl-sn-glycero-3-phosphoethanolamine (n-C16:1) + Cis-hexadec-9-enoyl-[acyl-carrier protein] (n-C16:1) → Acyl carrier protein + Phosphatidylethanolamine (dihexadec-9enoyl, n-C16:1)  (cytosol)
   Genes: k141_276_38

3. 2-acyl-glycerophospho-ethanolamine acyltransferase (n-C14:0)
   2-Acyl-sn-glycero-3-phosphoethanolamine (n-C14:0) + ATP + Tetradecanoate (n-C14:0) → AMP + Phosphatidylethanolamine (ditetradecanoyl, n-C14:0) + Diphosphate  (cytosol)
   Genes: k141_276_37

4. 2-acyl-glycerophospho-ethanolamine acyltransferase (n-C16:0), EC 2.3.1.40
   2-Acyl-sn-glycero-3-phosphoethanolamine (n-C16:0) + ATP + Hexadecanoate (n-C16:0) → AMP + Phosphatidylethanolamine (dihexadecanoyl, n-C16:0) + Diphosphate  (cytosol)
   Genes: k141_276_37

5. 2-acyl-glycerophospho-ethanolamine acyltransferase (n-C18:0), EC 2.3.1.40
   2-Acyl-sn-glycero-3-phosphoethanolamine (n-C18:0) + ATP + Octadecanoate (n-C18:0) → AMP + Phosphatidylethanolamine (dioctadecanoyl, n-C18:0) + Diphosphate  (cytosol)
   Genes: k141_276_37

6. 2-acyl-glycerophospho-ethanolamine acyltransferase (n-C18:1)
   2-Acyl-sn-glycero-3-phosphoethanolamine (n-C18:1) + ATP + Octadecenoate (n-C18:1) → AMP + Phosphatidylethanolamine (dioctadec-11-enoyl, n-C18:1) + Diphosphate  (cytosol)
   Genes: k141_276_37

7. 2-acyl-glycerophospho-glycerol acyltransferase (n-C14:0)
   2-Acyl-sn-glycero-3-phosphoglycerol (n-C14:0) + ATP + Tetradecanoate (n-C14:0) → AMP + Phosphatidylglycerol (ditetradecanoyl, n-C14:0) + Diphosphate  (cytosol)
   Genes: k141_276_37

8. 2-acyl-glycerophospho-glycerol acyltransferase (n-C16:0)
   2-Acyl-sn-glycero-3-phosphoglycerol (n-C16:0) + ATP + Hexadecanoate (n-C16:0) → AMP + Phosphatidylglycerol (dihexadecanoyl, n-C16:0) + Diphosphate  (cytosol)
   Genes: k141_276_37

9. 2-acyl-glycerophospho-glycerol acyltransferase (n-C18:0)
   2-Acyl-sn-glycero-3-phosphoglycerol (n-C18:0) + ATP + Octadecanoate (n-C18:0) → AMP + Phosphatidylglycerol (dioctadecanoyl, n-C18:0) + Diphosphate  (cytosol)
   Genes: k141_276_37

10. 2-acyl-glycerophospho-glycerol acyltransferase (n-C18:1)
   2-Acyl-sn-glycero-3-phosphoglycerol (n-C18:1) + ATP + Octadecenoate (n-C18:1) → AMP + Phosphatidylglycerol (dioctadec-11-enoyl, n-C18:1) + Diphosphate  (cytosol)
   Genes: k141_276_37

11. Acyl-(acyl carrier protein):phosphate acyltransferase (C12:0)
   Dodecanoyl-ACP (n-C12:0ACP) + H+ + Phosphate → Acyl carrier protein + Dodecanoly-phosphate (n-C12:0)  (cytosol)
   Genes: k141_241_54 or (k141_241_50 and k141_241_54)

12. Acyl-phosphate:glycerol-3-phosphate acyltransferase (C12:0)
   Dodecanoly-phosphate (n-C12:0) + Glycerol 3-phosphate → 1-dodecanoyl-sn-glycerol 3-phosphate + H+ + Phosphate  (cytosol)
   Genes: k141_54_20

13. 1-tetradecanoyl-sn-glycerol 3-phosphate O-acyltransferase (n-C12:0), EC 2.3.1.51
   1-dodecanoyl-sn-glycerol 3-phosphate + Dodecanoyl-ACP (n-C12:0ACP) → Acyl carrier protein + 1,2-didodecanoyl-sn-glycerol 3-phosphate  (cytosol)
   Genes: k141_254_2

14. CDP-diacylglycerol synthetase (n-C12:0), EC 2.7.7.41
   CTP + H+ + 1,2-didodecanoyl-sn-glycerol 3-phosphate → CDP-1,2-didodecanoylglycerol + Diphosphate  (cytosol)
   Genes: k141_34_41 or k141_4_3

15. CDP-Diacylglycerol pyrophostatase (n-C12:0), EC 3.6.1.26
   CDP-1,2-didodecanoylglycerol + H2O → CMP + 2 H+ + 1,2-didodecanoyl-sn-glycerol 3-phosphate  (cytosol)
   Genes: k141_3_20

16. Phosphatidate phosphatase (n-C12:0)
   H2O + 1,2-didodecanoyl-sn-glycerol 3-phosphate → 1,2-Diacyl-sn-glycerol (didodecanoyl, n-C12:0) + Phosphate  (cytosol)
   Genes: k141_265_24

17. Diacylglycerol kinase (n-C12:0)
   1,2-Diacyl-sn-glycerol (didodecanoyl, n-C12:0) + ATP → ADP + H+ + 1,2-didodecanoyl-sn-glycerol 3-phosphate  (cytosol)
   Genes: k141_257_18

18. Phosphatidylglycerol synthase (n-C12:0), EC 2.7.8.5
   CDP-1,2-didodecanoylglycerol + Glycerol 3-phosphate → CMP + H+ + Phosphatidylglycerophosphate (didodecanoyl, n-C12:0)  (cytosol)
   Genes: k141_113_213

19. Phosphatidylglycerol phosphate phosphatase (n-C14:0), EC 3.1.3.27
   H2O + Phosphatidylglycerophosphate (didodecanoyl, n-C12:0) → Phosphatidylglycerol (didodecanoyl, n-C12:0) + Phosphate  (cytosol)
   Genes: k141_223_29 or k141_265_24

20. Phosphatidylserine syntase (n-C12:0), EC 2.7.8.8
   CDP-1,2-didodecanoylglycerol + L-Serine → CMP + H+ + Phosphatidylserine (didodecanoyl, n-C12:0)  (cytosol)
   Genes: k141_285_66

21. Phosphatidylserine decarboxylase (n-C12:0), EC 4.1.1.65
   H+ + Phosphatidylserine (didodecanoyl, n-C12:0) → CO2 + Phosphatidylethanolamine (didodecanoyl, n-C12:0)  (cytosol)
   Genes: k141_49_41

22. Acylphosphatase (C12:0)
   Dodecanoly-phosphate (n-C12:0) + H2O → Dodecanoate (n-C12:0) + 2 H+ + Phosphate  (cytosol)
   Genes: k141_241_157

23. 2-acyl-glycerophospho-ethanolamine acyltransferase (n-C12:0)
   2-Acyl-sn-glycero-3-phosphoethanolamine (n-C12:0) + ATP + Dodecanoate (n-C12:0) → AMP + Phosphatidylethanolamine (didodecanoyl, n-C12:0) + Diphosphate  (cytosol)
   Genes: k141_276_37

24. 2-acyl-glycerophospho-glycerol acyltransferase (n-C12:0)
   2-Acyl-sn-glycero-3-phosphoglycerol (n-C12:0) + ATP + Dodecanoate (n-C12:0) → AMP + Phosphatidylglycerol (didodecanoyl, n-C12:0) + Diphosphate  (cytosol)
   Genes: k141_276_37

25. Acyl-(acyl carrier protein):phosphate acyltransferase (C14:1)
   H+ + Phosphate + Cis-tetradec-7-enoyl-[acyl-carrier protein] (n-C14:1) → Acyl carrier protein + Tetradecanoyl-phosphate (n-C14:1)  (cytosol)
   Genes: k141_241_54 or (k141_241_50 and k141_241_54)

26. Acyl-phosphate:glycerol-3-phosphate acyltransferase (C14:1)
   Glycerol 3-phosphate + Tetradecanoyl-phosphate (n-C14:1) → 1-tetradec-7-enoyl-sn-glycerol 3-phosphate + H+ + Phosphate  (cytosol)
   Genes: k141_54_20

27. 1-tetradec-7-enoyl-sn-glycerol 3-phosphate O-acyltransferase (n-C14:1), EC 2.3.1.51
   1-tetradec-7-enoyl-sn-glycerol 3-phosphate + Cis-tetradec-7-enoyl-[acyl-carrier protein] (n-C14:1) → Acyl carrier protein + 1,2-ditetradec-7-enoyl-sn-glycerol 3-phosphate  (cytosol)
   Genes: k141_254_2

28. CDP-diacylglycerol synthetase (n-C14:1), EC 2.7.7.41
   CTP + H+ + 1,2-ditetradec-7-enoyl-sn-glycerol 3-phosphate → CDP-1,2-ditetradec-7-enoylglycerol + Diphosphate  (cytosol)
   Genes: k141_34_41 or k141_4_3

29. CDP-Diacylglycerol pyrophostatase (n-C14:1), EC 3.6.1.26
   CDP-1,2-ditetradec-7-enoylglycerol + H2O → CMP + 2 H+ + 1,2-ditetradec-7-enoyl-sn-glycerol 3-phosphate  (cytosol)
   Genes: k141_3_20

30. Phosphatidate phosphatase (n-C14:1)
   H2O + 1,2-ditetradec-7-enoyl-sn-glycerol 3-phosphate → 1,2-Diacyl-sn-glycerol (ditetradec-7-enoyl, n-C14:1) + Phosphate  (cytosol)
   Genes: k141_265_24

31. Diacylglycerol kinase (n-C14:1)
   1,2-Diacyl-sn-glycerol (ditetradec-7-enoyl, n-C14:1) + ATP → ADP + H+ + 1,2-ditetradec-7-enoyl-sn-glycerol 3-phosphate  (cytosol)
   Genes: k141_257_18

32. Phosphatidylglycerol synthase (n-C14:1)
   CDP-1,2-ditetradec-7-enoylglycerol + Glycerol 3-phosphate → CMP + H+ + Phosphatidylglycerophosphate (ditetradec-7-enoyl, n-C14:1)  (cytosol)
   Genes: k141_113_213

33. Phosphatidylglycerol phosphate phosphatase (n-C14:1)
   H2O + Phosphatidylglycerophosphate (ditetradec-7-enoyl, n-C14:1) → Phosphatidylglycerol (ditetradec-7-enoyl, n-C14:1) + Phosphate  (cytosol)
   Genes: k141_223_29 or k141_265_24

34. Phosphatidylserine syntase (n-C14:1)
   CDP-1,2-ditetradec-7-enoylglycerol + L-Serine → CMP + H+ + Phosphatidylserine (ditetradec-7-enoyl, n-C14:1)  (cytosol)
   Genes: k141_285_66

35. Phosphatidylserine decarboxylase (n-C14:1)
   H+ + Phosphatidylserine (ditetradec-7-enoyl, n-C14:1) → CO2 + Phosphatidylethanolamine (ditetradec-7-enoyl, n-C14:1)  (cytosol)
   Genes: k141_49_41

36. Acylphosphatase (C14:1)
   H2O + Tetradecanoyl-phosphate (n-C14:1) → 2 H+ + Phosphate + Tetradecenoate (n-C14:1)  (cytosol)
   Genes: k141_241_157

37. 2-acyl-glycerophospho-ethanolamine acyltransferase (n-C14:1)
   2-Acyl-sn-glycero-3-phosphoethanolamine (n-C14:1) + ATP + Tetradecenoate (n-C14:1) → AMP + Phosphatidylethanolamine (ditetradec-7-enoyl, n-C14:1) + Diphosphate  (cytosol)
   Genes: k141_276_37

38. 2-acyl-glycerophospho-glycerol acyltransferase (n-C14:1)
   2-Acyl-sn-glycero-3-phosphoglycerol (n-C14:1) + ATP + Tetradecenoate (n-C14:1) → AMP + Phosphatidylglycerol (ditetradec-7-enoyl, n-C14:1) + Diphosphate  (cytosol)
   Genes: k141_276_37

39. Acyl-(acyl carrier protein):phosphate acyltransferase (C16:1)
   H+ + Cis-hexadec-9-enoyl-[acyl-carrier protein] (n-C16:1) + Phosphate → Acyl carrier protein + Hexadecanoyl-phosphate (n-C16:1)  (cytosol)
   Genes: k141_241_54 or (k141_241_50 and k141_241_54)

40. Acyl-phosphate:glycerol-3-phosphate acyltransferase (C16:1)
   Glycerol 3-phosphate + Hexadecanoyl-phosphate (n-C16:1) → 1-hexadec-9-enoyl-sn-glycerol 3-phosphate + H+ + Phosphate  (cytosol)
   Genes: k141_54_20

41. 1-hexadec-7-enoyl-sn-glycerol 3-phosphate O-acyltransferase (n-C16:1), EC 2.3.1.51
   1-hexadec-9-enoyl-sn-glycerol 3-phosphate + Cis-hexadec-9-enoyl-[acyl-carrier protein] (n-C16:1) → Acyl carrier protein + 1,2-dihexadec-9-enoyl-sn-glycerol 3-phosphate  (cytosol)
   Genes: k141_254_2

42. CDP-diacylglycerol synthetase (n-C16:1), EC 2.7.7.41
   CTP + H+ + 1,2-dihexadec-9-enoyl-sn-glycerol 3-phosphate → CDP-1,2-dihexadec-9-enoylglycerol + Diphosphate  (cytosol)
   Genes: k141_34_41 or k141_4_3

43. CDP-Diacylglycerol pyrophostatase (n-C16:1), EC 3.6.1.26
   CDP-1,2-dihexadec-9-enoylglycerol + H2O → CMP + 2 H+ + 1,2-dihexadec-9-enoyl-sn-glycerol 3-phosphate  (cytosol)
   Genes: k141_3_20

44. Phosphatidate phosphatase (n-C16:1)
   H2O + 1,2-dihexadec-9-enoyl-sn-glycerol 3-phosphate → 1,2-Diacyl-sn-glycerol (dihexadec-9-enoyl, n-C16:1) + Phosphate  (cytosol)
   Genes: k141_265_24

45. Diacylglycerol kinase (n-C16:1)
   1,2-Diacyl-sn-glycerol (dihexadec-9-enoyl, n-C16:1) + ATP → ADP + H+ + 1,2-dihexadec-9-enoyl-sn-glycerol 3-phosphate  (cytosol)
   Genes: k141_257_18

46. Phosphatidylglycerol synthase (n-C16:1), EC 2.7.8.5
   CDP-1,2-dihexadec-9-enoylglycerol + Glycerol 3-phosphate → CMP + H+ + Phosphatidylglycerophosphate (dihexadec-9-enoyl, n-C16:1)  (cytosol)
   Genes: k141_113_213

47. Phosphatidylglycerol phosphate phosphatase (n-C16:1), EC 3.1.3.27
   H2O + Phosphatidylglycerophosphate (dihexadec-9-enoyl, n-C16:1) → Phosphatidylglycerol (dihexadec-9-enoyl, n-C16:1) + Phosphate  (cytosol)
   Genes: k141_223_29 or k141_265_24

48. Phosphatidylserine syntase (n-C16:1), EC 2.7.8.8
   CDP-1,2-dihexadec-9-enoylglycerol + L-Serine → CMP + H+ + Phosphatidylserine (dihexadec-9-enoyl, n-C16:1)  (cytosol)
   Genes: k141_285_66

49. Phosphatidylserine decarboxylase (n-C16:1), EC 4.1.1.65
   H+ + Phosphatidylserine (dihexadec-9-enoyl, n-C16:1) → CO2 + Phosphatidylethanolamine (dihexadec-9enoyl, n-C16:1)  (cytosol)
   Genes: k141_49_41

50. Acylphosphatase (C16:1)
   H2O + Hexadecanoyl-phosphate (n-C16:1) → 2 H+ + Hexadecenoate (n-C16:1) + Phosphate  (cytosol)
   Genes: k141_241_157

51. 2-acyl-glycerophospho-ethanolamine acyltransferase (n-C16:1)
   2-Acyl-sn-glycero-3-phosphoethanolamine (n-C16:1) + ATP + Hexadecenoate (n-C16:1) → AMP + Phosphatidylethanolamine (dihexadec-9enoyl, n-C16:1) + Diphosphate  (cytosol)
   Genes: k141_276_37

52. 2-acyl-glycerophospho-glycerol acyltransferase (n-C16:1)
   2-Acyl-sn-glycero-3-phosphoglycerol (n-C16:1) + ATP + Hexadecenoate (n-C16:1) → AMP + Phosphatidylglycerol (dihexadec-9-enoyl, n-C16:1) + Diphosphate  (cytosol)
   Genes: k141_276_37

53. Aldose reductase (acetol)
   Acetol cytosol + H+ + Nicotinamide adenine dinucleotide - reduced → (R)-Propane-1,2-diol + Nicotinamide adenine dinucleotide  (cytosol)
   Genes: k141_3_51

54. Glycerophosphodiester phosphodiesterase (Glycerophosphocholine), EC 3.1.4.2, 3.1.4.46
   Sn-Glycero-3-phosphocholine + H2O → Choline + Glycerol 3-phosphate + H+  (cytosol)
   Genes: k141_109_53 or k141_184_107

55. Glycerol-3-phosphate acyltransferase (C12:0), EC 2.3.1.15
   Dodecanoyl-ACP (n-C12:0ACP) + Glycerol 3-phosphate → 1-dodecanoyl-sn-glycerol 3-phosphate + Acyl carrier protein  (cytosol)
   Genes: k141_241_54 or k141_257_17 or (k141_241_50 and k141_257_17)

56. Glycerol-3-phosphate acyltransferase (C14:1), EC 2.3.1.15
   Glycerol 3-phosphate + Cis-tetradec-7-enoyl-[acyl-carrier protein] (n-C14:1) → 1-tetradec-7-enoyl-sn-glycerol 3-phosphate + Acyl carrier protein  (cytosol)
   Genes: k141_257_17 or (k141_241_50 and k141_257_17)

57. Glycerol-3-phosphate acyltransferase (C16:1), EC 2.3.1.15
   Glycerol 3-phosphate + Cis-hexadec-9-enoyl-[acyl-carrier protein] (n-C16:1) → 1-hexadec-9-enoyl-sn-glycerol 3-phosphate + Acyl carrier protein  (cytosol)
   Genes: k141_241_54 or k141_257_17 or (k141_241_50 and k141_257_17)

58. Glycerol 3 phosphate dehydrogenase  NAD, EC 1.1.1.8, 1.1.1.94
   Dihydroxyacetone phosphate + H+ + Nicotinamide adenine dinucleotide - reduced ⇌ Glycerol 3-phosphate + Nicotinamide adenine dinucleotide  (cytosol)
   Genes: k141_289_55

59. Glycerol 3 phosphate dehydrogenase  menaquinone 7
   Glycerol 3-phosphate + Menaquinone 7 → Dihydroxyacetone phosphate + Menaquinol 7  (cytosol)
   Genes: k141_184_83

60. Phosphatidylglycerol synthase (n-C14:0)
   CDP-1,2-ditetradecanoylglycerol + Glycerol 3-phosphate → CMP + H+ + Phosphatidylglycerophosphate (ditetradecanoyl, n-C14:0)  (cytosol)
   Genes: k141_113_213

61. Phosphatidylglycerol phosphate phosphatase (n-C14:0)
   H2O + Phosphatidylglycerophosphate (ditetradecanoyl, n-C14:0) → Phosphatidylglycerol (ditetradecanoyl, n-C14:0) + Phosphate  (cytosol)
   Genes: k141_223_29 or k141_265_24

62. Phosphatidylglycerol synthase (n-C16:0), EC 2.7.8.5
   CDP-1,2-dihexadecanoylglycerol + Glycerol 3-phosphate → CMP + H+ + Phosphatidylglycerophosphate (dihexadecanoyl, n-C16:0)  (cytosol)
   Genes: k141_113_213

63. Phosphatidylglycerol phosphate phosphatase (n-C16:0), EC 3.1.3.27
   H2O + Phosphatidylglycerophosphate (dihexadecanoyl, n-C16:0) → Phosphatidylglycerol (dihexadecanoyl, n-C16:0) + Phosphate  (cytosol)
   Genes: k141_223_29 or k141_265_24

64. Phosphatidylglycerol synthase (n-C18:0), EC 2.7.8.5
   CDP-1,2-dioctadecanoylglycerol + Glycerol 3-phosphate → CMP + H+ + Phosphatidylglycerophosphate (dioctadecanoyl, n-C18:0)  (cytosol)
   Genes: k141_113_213

65. Phosphatidylglycerol phosphate phosphatase (n-C18:0), EC 3.1.3.27
   H2O + Phosphatidylglycerophosphate (dioctadecanoyl, n-C18:0) → Phosphatidylglycerol (dioctadecanoyl, n-C18:0) + Phosphate  (cytosol)
   Genes: k141_223_29 or k141_265_24

66. Phosphatidylglycerol synthase (n-C18:1), EC 2.7.8.5
   CDP-1,2-dioctadec-11-enoylglycerol + Glycerol 3-phosphate → CMP + H+ + Phosphatidylglycerophosphate (dioctadec-11-enoyl, n-C18:1)  (cytosol)
   Genes: k141_113_213

67. Phosphatidylglycerol phosphate phosphatase (n-C18:1), EC 3.1.3.27
   H2O + Phosphatidylglycerophosphate (dioctadec-11-enoyl, n-C18:1) → Phosphatidylglycerol (dioctadec-11-enoyl, n-C18:1) + Phosphate  (cytosol)
   Genes: k141_223_29 or k141_265_24

68. Glycerophosphodiester phosphodiesterase (Glycerophosphocholine), EC 3.1.4.2, 3.1.4.46
   Sn-Glycero-3-phosphocholine + H2O → Choline + Glycerol 3-phosphate + H+  (periplasm)
   Genes: k141_109_53

69. Glycerophosphodiester phosphodiesterase (Glycerophosphoserine), EC 3.1.4.46
   Glycerophosphoserine + H2O → Glycerol 3-phosphate + H+ + L-Serine  (cytosol)
   Genes: k141_109_53 or k141_184_107

70. Glycerophosphodiester phosphodiesterase (Glycerophosphoserine), EC 3.1.4.46
   Glycerophosphoserine + H2O → Glycerol 3-phosphate + H+ + L-Serine  (periplasm)
   Genes: k141_109_53

71. Glycerophosphodiester phosphodiesterase (Glycerophosphoinositol), EC 3.1.4.44
   Sn-Glycero-3-phospho-1-inositol + H2O → Glycerol 3-phosphate + H+ + Myo-Inositol  (cytosol)
   Genes: k141_109_53 or k141_184_107

72. Glycerophosphodiester phosphodiesterase (Glycerophosphoinositol), EC 3.1.4.44
   Sn-Glycero-3-phospho-1-inositol + H2O → Glycerol 3-phosphate + H+ + Myo-Inositol  (periplasm)
   Genes: k141_109_53

73. Lysophospholipase L2 (2-acylglycerophosphotidate, n-C12:0), EC 3.1.1.5
   2-dodecanoyl-sn-glycerol 3-phosphate + H2O → Dodecanoate (n-C12:0) + Glycerol 3-phosphate + 2 H+  (cytosol)
   Genes: k141_90_57

74. Lysophospholipase L2 (2-acylglycerophosphotidate, n-C14:1), EC 3.1.1.5
   2-tetradec-7-enoyl-sn-glycerol 3-phosphate + H2O → Glycerol 3-phosphate + 2 H+ + Tetradecenoate (n-C14:1)  (cytosol)
   Genes: k141_90_57

75. Lysophospholipase L2 (2-acylglycerophosphotidate, n-C16:1)
   2-hexadec-9-enoyl-sn-glycerol 3-phosphate + H2O → Glycerol 3-phosphate + 2 H+ + Hexadecenoate (n-C16:1)  (cytosol)
   Genes: k141_90_57

76. Lysophospholipase L2 (2-acylglycerophosphoethanolamine, n-C12:0)
   2-Acyl-sn-glycero-3-phosphoethanolamine (n-C12:0) + H2O → Dodecanoate (n-C12:0) + Sn-Glycero-3-phosphoethanolamine + H+  (cytosol)
   Genes: k141_90_57

77. Glycerophosphodiester phosphodiesterase (Glycerophosphoethanolamine), EC 3.1.4.2, 3.1.4.46
   Sn-Glycero-3-phosphoethanolamine + H2O → Ethanolamine + Glycerol 3-phosphate + H+  (cytosol)
   Genes: k141_109_53 or k141_184_107

78. Lysophospholipase L2 (2-acylglycerophosphoethanolamine, n-C14:1)
   2-Acyl-sn-glycero-3-phosphoethanolamine (n-C14:1) + H2O → Sn-Glycero-3-phosphoethanolamine + H+ + Tetradecenoate (n-C14:1)  (cytosol)
   Genes: k141_90_57

79. Lysophospholipase L2 (2-acylglycerophosphoethanolamine, n-C16:1)
   2-Acyl-sn-glycero-3-phosphoethanolamine (n-C16:1) + H2O → Sn-Glycero-3-phosphoethanolamine + H+ + Hexadecenoate (n-C16:1)  (cytosol)
   Genes: k141_90_57

80. Lysophospholipase L2 (2-acylglycerophosphoglycerol, n-C12:0)
   2-Acyl-sn-glycero-3-phosphoglycerol (n-C12:0) + H2O → Dodecanoate (n-C12:0) + Glycerophosphoglycerol + H+  (cytosol)
   Genes: k141_90_57

81. Glycerophosphodiester phosphodiesterase (Glycerophosphoglycerol), EC 3.1.4.46
   Glycerophosphoglycerol + H2O → Glycerol 3-phosphate + Glycerol + H+  (cytosol)
   Genes: k141_109_53 or k141_184_107

82. Lysophospholipase L2 (2-acylglycerophosphoglycerol, n-C14:1)
   2-Acyl-sn-glycero-3-phosphoglycerol (n-C14:1) + H2O → Glycerophosphoglycerol + H+ + Tetradecenoate (n-C14:1)  (cytosol)
   Genes: k141_90_57

83. Lysophospholipase L2 (2-acylglycerophosphoglycerol, n-C16:1)
   2-Acyl-sn-glycero-3-phosphoglycerol (n-C16:1) + H2O → Glycerophosphoglycerol + H+ + Hexadecenoate (n-C16:1)  (cytosol)
   Genes: k141_90_57

84. Phosphatidylglycerol phosphate phosphatase (periplasm, n-C14:0), EC 3.1.3.27
   H2O + Phosphatidylglycerophosphate (didodecanoyl, n-C12:0) → Phosphatidylglycerol (didodecanoyl, n-C12:0) + Phosphate  (periplasm)
   Genes: k141_223_29 or k141_265_24

85. Cardiolipin synthase (periplasmic, n-C12:0)
   2 Phosphatidylglycerol (didodecanoyl, n-C12:0) ⇌ Cardiolipin (tetradodecanoyl, n-C12:0) + Glycerol  (periplasm)
   Genes: k141_104_4 or k141_241_98 or k141_286_42

86. Cardiolipin hydrolase (periplasm, n-C12:0)
   Cardiolipin (tetradodecanoyl, n-C12:0) + H2O → H+ + 1,2-didodecanoyl-sn-glycerol 3-phosphate + Phosphatidylglycerol (didodecanoyl, n-C12:0)  (periplasm)

87. Phospholipase A1 (phosphatidate, n-C12:0) (periplasm), EC 3.1.1.32
   H2O + 1,2-didodecanoyl-sn-glycerol 3-phosphate → 2-dodecanoyl-sn-glycerol 3-phosphate + Dodecanoate (n-C12:0)  (periplasm)
   Genes: k141_90_53

88. Phospholipase A2 (phosphatidate, n-C12:0) (periplasm), EC 3.1.1.4
   H2O + 1,2-didodecanoyl-sn-glycerol 3-phosphate → 1-dodecanoyl-sn-glycerol 3-phosphate + Dodecanoate (n-C12:0) + H+  (periplasm)
   Genes: k141_90_53

89. Lysophospholipase L1 (2-acylglycerophosphotidate, n-C12:0) (periplasm), EC 3.1.1.5
   1-dodecanoyl-sn-glycerol 3-phosphate + H2O → Dodecanoate (n-C12:0) + Glycerol 3-phosphate + H+  (periplasm)
   Genes: k141_209_14

90. Phospholipase A1 (phosphatidylglycerol, n-C12:0) (periplasm)
   H2O + Phosphatidylglycerol (didodecanoyl, n-C12:0) → 2-Acyl-sn-glycero-3-phosphoglycerol (n-C12:0) + Dodecanoate (n-C12:0) + H+  (periplasm)
   Genes: k141_90_53

91. Phospholipase A2 (phosphatidylglycerol, n-C12:0) (periplasm)
   H2O + Phosphatidylglycerol (didodecanoyl, n-C12:0) → 1-Acyl-sn-glycero-3-phosphoglycerol (n-C12:0) + Dodecanoate (n-C12:0) + H+  (periplasm)
   Genes: k141_90_53

92. Lysophospholipase L1 (2-acylglycerophosphoglycerol, n-C12:0) (periplasm)
   1-Acyl-sn-glycero-3-phosphoglycerol (n-C12:0) + H2O → Dodecanoate (n-C12:0) + Glycerophosphoglycerol + H+  (periplasm)
   Genes: k141_209_14

93. Glycerophosphodiester phosphodiesterase (Glycerophosphoglycerol), EC 3.1.4.46
   Glycerophosphoglycerol + H2O → Glycerol 3-phosphate + Glycerol + H+  (periplasm)
   Genes: k141_109_53

94. Cardiolipin synthase (periplasmic, n-C14:0)
   2 Phosphatidylglycerol (ditetradecanoyl, n-C14:0) ⇌ Cardiolipin (tetratetradecanoyl, n-C14:0) + Glycerol  (periplasm)
   Genes: k141_104_4 or k141_241_98 or k141_286_42

95. Cardiolipin hydrolase (periplasm, n-C14:0)
   Cardiolipin (tetratetradecanoyl, n-C14:0) + H2O → H+ + 1,2-ditetradecanoyl-sn-glycerol 3-phosphate + Phosphatidylglycerol (ditetradecanoyl, n-C14:0)  (periplasm)

96. Phosphatidate phosphatase (periplasmic, n-C14:0)
   H2O + 1,2-ditetradecanoyl-sn-glycerol 3-phosphate → 1,2-Diacyl-sn-glycerol (ditetradecanoyl, n-C14:0) + Phosphate  (periplasm)
   Genes: k141_265_24

97. Phospholipase A1 (phosphatidylglycerol, n-C14:0) (periplasm)
   H2O + Phosphatidylglycerol (ditetradecanoyl, n-C14:0) → 2-Acyl-sn-glycero-3-phosphoglycerol (n-C14:0) + H+ + Tetradecanoate (n-C14:0)  (periplasm)
   Genes: k141_90_53

98. Cardiolipin synthase (periplasmic, n-C14:1)
   2 Phosphatidylglycerol (ditetradec-7-enoyl, n-C14:1) ⇌ Cardiolipin (tetratetradec-7-enoyl, n-C14:1) + Glycerol  (periplasm)
   Genes: k141_104_4 or k141_241_98 or k141_286_42

99. Cardiolipin hydrolase (periplasm, n-C14:1)
   Cardiolipin (tetratetradec-7-enoyl, n-C14:1) + H2O → H+ + 1,2-ditetradec-7-enoyl-sn-glycerol 3-phosphate + Phosphatidylglycerol (ditetradec-7-enoyl, n-C14:1)  (periplasm)

100. Phospholipase A1 (phosphatidate, n-C14:1) (periplasm), EC 3.1.1.32
   H2O + 1,2-ditetradec-7-enoyl-sn-glycerol 3-phosphate → 2-tetradec-7-enoyl-sn-glycerol 3-phosphate + Tetradecenoate (n-C14:1)  (periplasm)
   Genes: k141_90_53

101. Phospholipase A2 (phosphatidate, n-C14:1) (periplasm), EC 3.1.1.4
   H2O + 1,2-ditetradec-7-enoyl-sn-glycerol 3-phosphate → 1-tetradec-7-enoyl-sn-glycerol 3-phosphate + H+ + Tetradecenoate (n-C14:1)  (periplasm)
   Genes: k141_90_53

102. Lysophospholipase L1 (2-acylglycerophosphotidate, n-C14:1) (periplasm), EC 3.1.1.5
   1-tetradec-7-enoyl-sn-glycerol 3-phosphate + H2O → Glycerol 3-phosphate + H+ + Tetradecenoate (n-C14:1)  (periplasm)
   Genes: k141_209_14

103. Phospholipase A1 (phosphatidylglycerol, n-C14:1) (periplasm)
   H2O + Phosphatidylglycerol (ditetradec-7-enoyl, n-C14:1) → 2-Acyl-sn-glycero-3-phosphoglycerol (n-C14:1) + H+ + Tetradecenoate (n-C14:1)  (periplasm)
   Genes: k141_90_53

104. Phospholipase A2 (phosphatidylglycerol, n-C14:1) (periplasm)
   H2O + Phosphatidylglycerol (ditetradec-7-enoyl, n-C14:1) → 1-Acyl-sn-glycero-3-phosphoglycerol (n-C14:1) + H+ + Tetradecenoate (n-C14:1)  (periplasm)
   Genes: k141_90_53

105. Lysophospholipase L1 (2-acylglycerophosphoglycerol, n-C14:1) (periplasm)
   1-Acyl-sn-glycero-3-phosphoglycerol (n-C14:1) + H2O → Glycerophosphoglycerol + H+ + Tetradecenoate (n-C14:1)  (periplasm)
   Genes: k141_209_14

106. Cardiolipin synthase (periplasmic, n-C16:0)
   2 Phosphatidylglycerol (dihexadecanoyl, n-C16:0) ⇌ Cardiolipin (tetrahexadecanoyl, n-C16:0) + Glycerol  (periplasm)
   Genes: k141_104_4 or k141_241_98 or k141_286_42

107. Cardiolipin hydrolase (periplasm, n-C16:0)
   Cardiolipin (tetrahexadecanoyl, n-C16:0) + H2O → H+ + 1,2-dihexadecanoyl-sn-glycerol 3-phosphate + Phosphatidylglycerol (dihexadecanoyl, n-C16:0)  (periplasm)

108. Phosphatidate phosphatase (periplasmic, n-C16:0), EC 3.1.3.4
   H2O + 1,2-dihexadecanoyl-sn-glycerol 3-phosphate → 1,2-Diacyl-sn-glycerol (dihexadecanoyl, n-C16:0) + Phosphate  (periplasm)
   Genes: k141_265_24

109. Phospholipase A1 (phosphatidylglycerol, n-C16:0) (periplasm)
   H2O + Phosphatidylglycerol (dihexadecanoyl, n-C16:0) → 2-Acyl-sn-glycero-3-phosphoglycerol (n-C16:0) + H+ + Hexadecanoate (n-C16:0)  (periplasm)
   Genes: k141_90_53

110. Cardiolipin synthase (periplasmic, n-C16:1)
   2 Phosphatidylglycerol (dihexadec-9-enoyl, n-C16:1) ⇌ Cardiolipin (tetrahexadec-9-enoyl, n-C16:1) + Glycerol  (periplasm)
   Genes: k141_104_4 or k141_241_98 or k141_286_42

111. Cardiolipin hydrolase (periplasm, n-C16:1)
   Cardiolipin (tetrahexadec-9-enoyl, n-C16:1) + H2O → H+ + 1,2-dihexadec-9-enoyl-sn-glycerol 3-phosphate + Phosphatidylglycerol (dihexadec-9-enoyl, n-C16:1)  (periplasm)

112. Phospholipase A1 (phosphatidate, n-C16:1) (periplasm)
   H2O + 1,2-dihexadec-9-enoyl-sn-glycerol 3-phosphate → 2-hexadec-9-enoyl-sn-glycerol 3-phosphate + Hexadecenoate (n-C16:1)  (periplasm)
   Genes: k141_90_53

113. Phospholipase A2 (phosphatidate, n-C16:1) (periplasm)
   H2O + 1,2-dihexadec-9-enoyl-sn-glycerol 3-phosphate → 1-hexadec-9-enoyl-sn-glycerol 3-phosphate + H+ + Hexadecenoate (n-C16:1)  (periplasm)
   Genes: k141_90_53

114. Lysophospholipase L1 (2-acylglycerophosphotidate, n-C16:1) (periplasm)
   1-hexadec-9-enoyl-sn-glycerol 3-phosphate + H2O → Glycerol 3-phosphate + H+ + Hexadecenoate (n-C16:1)  (periplasm)
   Genes: k141_209_14

115. Phospholipase A1 (phosphatidylglycerol, n-C16:1) (periplasm)
   H2O + Phosphatidylglycerol (dihexadec-9-enoyl, n-C16:1) → 2-Acyl-sn-glycero-3-phosphoglycerol (n-C16:1) + H+ + Hexadecenoate (n-C16:1)  (periplasm)
   Genes: k141_90_53

116. Phospholipase A2 (phosphatidylglycerol, n-C16:1) (periplasm)
   H2O + Phosphatidylglycerol (dihexadec-9-enoyl, n-C16:1) → 1-Acyl-sn-glycero-3-phosphoglycerol (n-C16:1) + H+ + Hexadecenoate (n-C16:1)  (periplasm)
   Genes: k141_90_53

117. Lysophospholipase L1 (2-acylglycerophosphoglycerol, n-C16:1) (periplasm)
   1-Acyl-sn-glycero-3-phosphoglycerol (n-C16:1) + H2O → Glycerophosphoglycerol + H+ + Hexadecenoate (n-C16:1)  (periplasm)
   Genes: k141_209_14

118. Cardiolipin synthase (periplasmic, n-C18:0)
   2 Phosphatidylglycerol (dioctadecanoyl, n-C18:0) ⇌ Cardiolipin (tetraoctadecanoyl, n-C18:0) + Glycerol  (periplasm)
   Genes: k141_104_4 or k141_241_98 or k141_286_42

119. Cardiolipin hydrolase (periplasm, n-C18:0)
   Cardiolipin (tetraoctadecanoyl, n-C18:0) + H2O → H+ + 1,2-dioctadecanoyl-sn-glycerol 3-phosphate + Phosphatidylglycerol (dioctadecanoyl, n-C18:0)  (periplasm)

120. Phosphatidate phosphatase (periplasmic, n-C18:0)
   H2O + 1,2-dioctadecanoyl-sn-glycerol 3-phosphate → 1,2-Diacyl-sn-glycerol (dioctadecanoyl, n-C18:0) + Phosphate  (periplasm)
   Genes: k141_265_24

121. Phospholipase A1 (phosphatidylglycerol, n-C18:0) (periplasm)
   H2O + Phosphatidylglycerol (dioctadecanoyl, n-C18:0) → 2-Acyl-sn-glycero-3-phosphoglycerol (n-C18:0) + H+ + Octadecanoate (n-C18:0)  (periplasm)
   Genes: k141_90_53

122. Cardiolipin synthase (periplasmic, n-C18:1)
   2 Phosphatidylglycerol (dioctadec-11-enoyl, n-C18:1) ⇌ Cardiolipin (tetraoctadec-11-enoyl, n-C18:1) + Glycerol  (periplasm)
   Genes: k141_104_4 or k141_241_98 or k141_286_42

123. Cardiolipin hydrolase (periplasm, n-C18:1)
   Cardiolipin (tetraoctadec-11-enoyl, n-C18:1) + H2O → H+ + 1,2-dioctadec-11-enoyl-sn-glycerol 3-phosphate + Phosphatidylglycerol (dioctadec-11-enoyl, n-C18:1)  (periplasm)

124. Phosphatidate phosphatase (periplasmic, n-C18:1)
   H2O + 1,2-dioctadec-11-enoyl-sn-glycerol 3-phosphate → 1,2-Diacyl-sn-glycerol (dioctadec-11-enoyl, n-C18:1) + Phosphate  (periplasm)
   Genes: k141_265_24

125. Phospholipase A1 (phosphatidylglycerol, n-C18:1) (periplasm)
   H2O + Phosphatidylglycerol (dioctadec-11-enoyl, n-C18:1) → 2-Acyl-sn-glycero-3-phosphoglycerol (n-C18:1) + H+ + Octadecenoate (n-C18:1)  (periplasm)
   Genes: k141_90_53

126. Phosphatidylglycerol phosphate phosphatase (periplasm, n-C14:0)
   H2O + Phosphatidylglycerophosphate (ditetradecanoyl, n-C14:0) → Phosphatidylglycerol (ditetradecanoyl, n-C14:0) + Phosphate  (periplasm)
   Genes: k141_223_29 or k141_265_24

127. Phosphatidylglycerol phosphate phosphatase (periplasm, n-C14:1)
   H2O + Phosphatidylglycerophosphate (ditetradec-7-enoyl, n-C14:1) → Phosphatidylglycerol (ditetradec-7-enoyl, n-C14:1) + Phosphate  (periplasm)
   Genes: k141_223_29 or k141_265_24

128. Phosphatidylglycerol phosphate phosphatase (periplasm, n-C16:0), EC 3.1.3.27
   H2O + Phosphatidylglycerophosphate (dihexadecanoyl, n-C16:0) → Phosphatidylglycerol (dihexadecanoyl, n-C16:0) + Phosphate  (periplasm)
   Genes: k141_223_29 or k141_265_24

129. Phosphatidylglycerol phosphate phosphatase (periplasm, n-C16:1), EC 3.1.3.27
   H2O + Phosphatidylglycerophosphate (dihexadec-9-enoyl, n-C16:1) → Phosphatidylglycerol (dihexadec-9-enoyl, n-C16:1) + Phosphate  (periplasm)
   Genes: k141_223_29 or k141_265_24

130. Phosphatidylglycerol phosphate phosphatase (periplasm, n-C18:0), EC 3.1.3.27
   H2O + Phosphatidylglycerophosphate (dioctadecanoyl, n-C18:0) → Phosphatidylglycerol (dioctadecanoyl, n-C18:0) + Phosphate  (periplasm)
   Genes: k141_223_29 or k141_265_24

131. Phosphatidylglycerol phosphate phosphatase (periplasm, n-C18:1), EC 3.1.3.27
   H2O + Phosphatidylglycerophosphate (dioctadec-11-enoyl, n-C18:1) → Phosphatidylglycerol (dioctadec-11-enoyl, n-C18:1) + Phosphate  (periplasm)
   Genes: k141_223_29 or k141_265_24

132. Phospholipase A1 (phosphatidylethanolamine, n-C12:0) (periplasm)
   H2O + Phosphatidylethanolamine (didodecanoyl, n-C12:0) → 2-Acyl-sn-glycero-3-phosphoethanolamine (n-C12:0) + Dodecanoate (n-C12:0) + H+  (periplasm)
   Genes: k141_90_53

133. Phospholipase A1 (phosphatidylethanolamine, n-C14:0) (periplasm)
   H2O + Phosphatidylethanolamine (ditetradecanoyl, n-C14:0) → 2-Acyl-sn-glycero-3-phosphoethanolamine (n-C14:0) + H+ + Tetradecanoate (n-C14:0)  (periplasm)
   Genes: k141_90_53

134. Phospholipase A1 (phosphatidylethanolamine, n-C14:1) (periplasm)
   H2O + Phosphatidylethanolamine (ditetradec-7-enoyl, n-C14:1) → 2-Acyl-sn-glycero-3-phosphoethanolamine (n-C14:1) + H+ + Tetradecenoate (n-C14:1)  (periplasm)
   Genes: k141_90_53

135. Phospholipase A1 (phosphatidylethanolamine, n-C16:0) (periplasm), EC 3.1.1.32
   H2O + Phosphatidylethanolamine (dihexadecanoyl, n-C16:0) → 2-Acyl-sn-glycero-3-phosphoethanolamine (n-C16:0) + H+ + Hexadecanoate (n-C16:0)  (periplasm)
   Genes: k141_90_53

136. Phospholipase A1 (phosphatidylethanolamine, n-C16:1) (periplasm)
   H2O + Phosphatidylethanolamine (dihexadec-9enoyl, n-C16:1) → 2-Acyl-sn-glycero-3-phosphoethanolamine (n-C16:1) + H+ + Hexadecenoate (n-C16:1)  (periplasm)
   Genes: k141_90_53

137. Phospholipase A1 (phosphatidylethanolamine, n-C18:0) (periplasm), EC 3.1.1.32
   H2O + Phosphatidylethanolamine (dioctadecanoyl, n-C18:0) → 2-Acyl-sn-glycero-3-phosphoethanolamine (n-C18:0) + H+ + Octadecanoate (n-C18:0)  (periplasm)
   Genes: k141_90_53

138. Phospholipase A1 (phosphatidylethanolamine, n-C18:1) (periplasm)
   H2O + Phosphatidylethanolamine (dioctadec-11-enoyl, n-C18:1) → 2-Acyl-sn-glycero-3-phosphoethanolamine (n-C18:1) + H+ + Octadecenoate (n-C18:1)  (periplasm)
   Genes: k141_90_53

139. Phospholipase A2 (phosphatidylethanolamine, n-C12:0) (periplasm)
   H2O + Phosphatidylethanolamine (didodecanoyl, n-C12:0) → 1-Acyl-sn-glycero-3-phosphoethanolamine (n-C12:0) + Dodecanoate (n-C12:0) + H+  (periplasm)
   Genes: k141_90_53

140. Lysophospholipase L1 (2-acylglycerophosphoethanolamine, n-C12:0) (periplasm)
   1-Acyl-sn-glycero-3-phosphoethanolamine (n-C12:0) + H2O → Dodecanoate (n-C12:0) + Sn-Glycero-3-phosphoethanolamine + H+  (periplasm)
   Genes: k141_209_14

141. Glycerophosphodiester phosphodiesterase (Glycerophosphoethanolamine), EC 3.1.4.2, 3.1.4.46
   Sn-Glycero-3-phosphoethanolamine + H2O → Ethanolamine + Glycerol 3-phosphate + H+  (periplasm)
   Genes: k141_109_53

142. Phospholipase A2 (phosphatidylethanolamine, n-C14:1) (periplasm)
   H2O + Phosphatidylethanolamine (ditetradec-7-enoyl, n-C14:1) → 1-Acyl-sn-glycero-3-phosphoethanolamine (n-C14:1) + H+ + Tetradecenoate (n-C14:1)  (periplasm)
   Genes: k141_90_53

143. Lysophospholipase L1 (2-acylglycerophosphoethanolamine, n-C14:1) (periplasm)
   1-Acyl-sn-glycero-3-phosphoethanolamine (n-C14:1) + H2O → Sn-Glycero-3-phosphoethanolamine + H+ + Tetradecenoate (n-C14:1)  (periplasm)
   Genes: k141_209_14

144. Phospholipase A2 (phosphatidylethanolamine, n-C16:1) (periplasm)
   H2O + Phosphatidylethanolamine (dihexadec-9enoyl, n-C16:1) → 1-Acyl-sn-glycero-3-phosphoethanolamine (n-C16:1) + H+ + Hexadecenoate (n-C16:1)  (periplasm)
   Genes: k141_90_53

145. Lysophospholipase L1 (2-acylglycerophosphoethanolamine, n-C16:1) (periplasm)
   1-Acyl-sn-glycero-3-phosphoethanolamine (n-C16:1) + H2O → Sn-Glycero-3-phosphoethanolamine + H+ + Hexadecenoate (n-C16:1)  (periplasm)
   Genes: k141_209_14

146. CDP-Diacylglycerol pyrophostatase (n-C14:0), EC 3.6.1.26
   CDP-1,2-ditetradecanoylglycerol + H2O → CMP + 2 H+ + 1,2-ditetradecanoyl-sn-glycerol 3-phosphate  (cytosol)
   Genes: k141_3_20

147. CDP-diacylglycerol synthetase (n-C14:0), EC 2.7.7.41
   CTP + H+ + 1,2-ditetradecanoyl-sn-glycerol 3-phosphate → CDP-1,2-ditetradecanoylglycerol + Diphosphate  (cytosol)
   Genes: k141_34_41 or k141_4_3

148. Phosphatidate phosphatase (n-C14:0)
   H2O + 1,2-ditetradecanoyl-sn-glycerol 3-phosphate → 1,2-Diacyl-sn-glycerol (ditetradecanoyl, n-C14:0) + Phosphate  (cytosol)
   Genes: k141_265_24

149. Diacylglycerol kinase (n-C14:0)
   1,2-Diacyl-sn-glycerol (ditetradecanoyl, n-C14:0) + ATP → ADP + H+ + 1,2-ditetradecanoyl-sn-glycerol 3-phosphate  (cytosol)
   Genes: k141_257_18

150. CDP-Diacylglycerol pyrophostatase (n-C16:0), EC 3.6.1.26
   CDP-1,2-dihexadecanoylglycerol + H2O → CMP + 2 H+ + 1,2-dihexadecanoyl-sn-glycerol 3-phosphate  (cytosol)
   Genes: k141_3_20

151. CDP-diacylglycerol synthetase (n-C16:0), EC 2.7.7.41
   CTP + H+ + 1,2-dihexadecanoyl-sn-glycerol 3-phosphate → CDP-1,2-dihexadecanoylglycerol + Diphosphate  (cytosol)
   Genes: k141_34_41 or k141_4_3

152. Phosphatidate phosphatase (n-C16:0), EC 3.1.3.4
   H2O + 1,2-dihexadecanoyl-sn-glycerol 3-phosphate → 1,2-Diacyl-sn-glycerol (dihexadecanoyl, n-C16:0) + Phosphate  (cytosol)
   Genes: k141_265_24

153. Diacylglycerol kinase (n-C16:0), EC 2.7.1.107
   1,2-Diacyl-sn-glycerol (dihexadecanoyl, n-C16:0) + ATP → ADP + H+ + 1,2-dihexadecanoyl-sn-glycerol 3-phosphate  (cytosol)
   Genes: k141_193_5 or k141_257_18

154. CDP-Diacylglycerol pyrophostatase (n-C18:0), EC 3.6.1.26
   CDP-1,2-dioctadecanoylglycerol + H2O → CMP + 2 H+ + 1,2-dioctadecanoyl-sn-glycerol 3-phosphate  (cytosol)
   Genes: k141_3_20

155. CDP-diacylglycerol synthetase (n-C18:0), EC 2.7.7.41
   CTP + H+ + 1,2-dioctadecanoyl-sn-glycerol 3-phosphate → CDP-1,2-dioctadecanoylglycerol + Diphosphate  (cytosol)
   Genes: k141_34_41 or k141_4_3

156. Phosphatidate phosphatase (n-C18:0)
   H2O + 1,2-dioctadecanoyl-sn-glycerol 3-phosphate → 1,2-Diacyl-sn-glycerol (dioctadecanoyl, n-C18:0) + Phosphate  (cytosol)
   Genes: k141_265_24

157. Diacylglycerol kinase (n-C18:0)
   1,2-Diacyl-sn-glycerol (dioctadecanoyl, n-C18:0) + ATP → ADP + H+ + 1,2-dioctadecanoyl-sn-glycerol 3-phosphate  (cytosol)
   Genes: k141_257_18

158. CDP-Diacylglycerol pyrophostatase (n-C18:1), EC 3.6.1.26
   CDP-1,2-dioctadec-11-enoylglycerol + H2O → CMP + 2 H+ + 1,2-dioctadec-11-enoyl-sn-glycerol 3-phosphate  (cytosol)
   Genes: k141_3_20

159. CDP-diacylglycerol synthetase (n-C18:1), EC 2.7.7.41
   CTP + H+ + 1,2-dioctadec-11-enoyl-sn-glycerol 3-phosphate → CDP-1,2-dioctadec-11-enoylglycerol + Diphosphate  (cytosol)
   Genes: k141_34_41 or k141_4_3

160. Phosphatidate phosphatase (n-C18:1)
   H2O + 1,2-dioctadec-11-enoyl-sn-glycerol 3-phosphate → 1,2-Diacyl-sn-glycerol (dioctadec-11-enoyl, n-C18:1) + Phosphate  (cytosol)
   Genes: k141_265_24

161. Diacylglycerol kinase (n-C18:1)
   1,2-Diacyl-sn-glycerol (dioctadec-11-enoyl, n-C18:1) + ATP → ADP + H+ + 1,2-dioctadec-11-enoyl-sn-glycerol 3-phosphate  (cytosol)
   Genes: k141_257_18

Genes: k141_276_38, k141_276_37, k141_241_54, k141_241_50, k141_254_2, k141_3_51, k141_54_20, k141_241_157, k141_3_20, k141_104_4, k141_241_98, k141_286_42, k141_257_18, k141_193_5, k141_34_41, k141_4_3, k141_257_17, k141_289_55, k141_184_83, k141_109_53, k141_184_107, k141_209_14, k141_90_57, k141_265_24, k141_223_29, k141_113_213, k141_90_53, k141_49_41, k141_285_66